IAI1 (PaulineGHG/aucomana): gallate degradation III (anaerobic)
Organism: an organism or community that the file does not name
5 reactions and 11 genes.

1. phosphoribosylglycinamide formyltransferase 2
   ATP + acetate <-> ADP + acetyl phosphate  (cytosol)
   Genes: (ECIAI1_2371) or (ECIAI1_3264) or (ECIAI1_1922)

2. phosphate acetyltransferase
   phosphate + acetyl-CoA <-> acetyl phosphate + CoA  (cytosol)
   Genes: (ECIAI1_2506) or (ECIAI1_2372) or (ECIAI1_2591) or (ECIAI1_2511)

3. Butanoyl-CoA:acetate CoA-transferase
   butanoyl-CoA + acetate <-> butanoate + acetyl-CoA  (cytosol)
   Genes: (ECIAI1_1490) or (ECIAI1_1491) or (ECIAI1_1747)

4. 3-hydroxy-5-oxohexanoyl-CoA:acetate CoA-transferase
   3-hydroxy-5-oxohexanoyl-CoA + acetate -> 3-hydroxy-5-oxohexanoate + acetyl-CoA  (cytosol)
   Genes: (ECIAI1_1490) or (ECIAI1_1491)

5. (S)-3-hydroxybutanoyl-CoA dehydrogenase
   (S)-3-hydroxybutanoyl-CoA <-> H2O + crotonyl-CoA  (cytosol)
   Genes: ECIAI1_2418

Genes: ECIAI1_2371, ECIAI1_3264, ECIAI1_1922, ECIAI1_2506, ECIAI1_2372, ECIAI1_2591, ECIAI1_2511, ECIAI1_1490, ECIAI1_1491, ECIAI1_1747, ECIAI1_2418